Murein Recycling in an organism or community that the file does not name
Subsystem of 1080 (emmaatlls/git_repository_emma), a genome-scale metabolic model of an organism or community that the file does not name. It holds 22 reactions and 27 genes.
The model file names no subsystems; reactions are grouped by the subsystem or pathway that their identifiers have in BiGG, VMH, KEGG or MetaCyc, so a group may be only a fragment of its pathway.

1. Murein D,D-endopeptidase (murein3px4p) (periplasm) (MDDEP2pp)
   H2O + Two disacharide linked murein units, tripeptide crosslinked tetrapeptide (A2pm->D-ala) (middle of chain) => Two linked disacharide tetrapeptide and tripeptide murein units (uncrosslinked, middle of chain)  (periplasm)
   Genes: NOCFIE_02246 or NOCFIE_04569
   MetaNetX MNXR101435

2. Murein lytic transglycosylase (murein4p3p) (periplasm) (MLTGY2pp)
   Two linked disacharide tetrapeptide and tripeptide murein units (uncrosslinked, middle of chain) => N-Acetyl-D-glucosamine(anhydrous)N-Acetylmuramyl-tripeptide + N-Acetyl-D-glucosamine(anhydrous)N-Acetylmuramyl-tetrapeptide  (periplasm)
   Genes: NOCFIE_00607 or NOCFIE_02254
   MetaNetX MNXR143246

3. N-Acetyl-D-glucosamine(anhydrous)N-Acetylmuramyl-tripeptide amidase (periplasm) (AGM3PApp)
   N-Acetyl-D-glucosamine(anhydrous)N-Acetylmuramyl-tripeptide + H2O => L-alanine-D-glutamate-meso-2,6-diaminoheptanedioate + N-Acetyl-D-glucosamine(anhydrous)N-Acetylmuramic acid  (periplasm)
   Genes: NOCFIE_04444
   MetaNetX MNXR95543

4. Tripeptide (LalaDgluMdap) transport via ABC system (periplasm) (3PEPTabcpp)
   L-alanine-D-glutamate-meso-2,6-diaminoheptanedioate [periplasm] + ATP [cytosol] + H2O [cytosol] => L-alanine-D-glutamate-meso-2,6-diaminoheptanedioate [cytosol] + ADP [cytosol] + H+ [cytosol] + Phosphate [cytosol]
   Genes: NOCFIE_03333 or NOCFIE_03334 or NOCFIE_03335 or NOCFIE_03336 or (NOCFIE_03334 and NOCFIE_03335 and NOCFIE_03336) or (NOCFIE_02360 and NOCFIE_02361 and NOCFIE_02362 and NOCFIE_02363 and NOCFIE_02364)
   MetaNetX MNXR94970

5. L-alanyl-gamma-D-glutamyl-meso-diaminopimelate hydrolase (LADGMDH)
   L-alanine-D-glutamate-meso-2,6-diaminoheptanedioate + H2O => Meso-2,6-Diaminoheptanedioate + L-alanine-D-glutamate  (cytosol)
   MetaNetX MNXR101002

6. L-alanyl-gamma-glutamate epimerase (ALAGLUE), EC 5.1.1.20
   L-alanine-D-glutamate <=> L-alanine-L-glutamate  (cytosol)
   Genes: NOCFIE_02958
   Rhea 28394, 28395; KEGG R10938; MetaNetX MNXR95690

7. L-alanyl-gamma-L-glutamate peptidase (LALGP), EC 3.4.13.18
   L-alanine-L-glutamate + H2O => L-Alanine + L-Glutamate  (cytosol)
   Genes: NOCFIE_00844 or NOCFIE_01239
   Rhea 29335, 29336; MetaNetX MNXR101011

8. GlcNAc-anhMurNAc transport in via proton symport (periplasm) (AGMt2pp)
   N-Acetyl-D-glucosamine(anhydrous)N-Acetylmuramic acid [periplasm] + H+ [periplasm] => N-Acetyl-D-glucosamine(anhydrous)N-Acetylmuramic acid [cytosol] + H+ [cytosol]
   MetaNetX MNXR95555

9. N-Acetyl-D-glucosamine(anhydrous)N-Acetylmuramyl beta -1,4-N-acetylglucosaminidase (AGMH)
   N-Acetyl-D-glucosamine(anhydrous)N-Acetylmuramic acid + H2O => N-Acetyl-D-glucosamine + 1,6-anhydrous-N-Acetylmuramate  (cytosol)
   Genes: NOCFIE_00695
   MetaNetX MNXR95550

10. N-acetylglucosamine kinase (ACGAMK), EC 2.7.1.59
   N-Acetyl-D-glucosamine + ATP => N-Acetyl-D-glucosamine 6-phosphate + ADP + H+  (cytosol)
   Genes: NOCFIE_01586 or NOCFIE_02889
   Rhea 17417, 17418; KEGG R01201; MetaNetX MNXR95249

11. 1,6-anhydrous-N-Acetylmuramate kinase (ANHMK)
   1,6-anhydrous-N-Acetylmuramate + ATP + H2O => N-acetylmuramate 6-phosphate + ADP + H+  (cytosol)
   Genes: NOCFIE_02951
   MetaNetX MNXR95840

12. N-Acetyl-D-glucosamine(anhydrous)N-Acetylmuramyl-tetrapeptide amidase (periplasm) (AGM4PApp)
   N-Acetyl-D-glucosamine(anhydrous)N-Acetylmuramyl-tetrapeptide + H2O => L-alanine-D-glutamate-meso-2,6-diaminoheptanedioate-D-alanine + N-Acetyl-D-glucosamine(anhydrous)N-Acetylmuramic acid  (periplasm)
   Genes: NOCFIE_04444
   MetaNetX MNXR95546

13. Tetrapeptide (LalaDgluMdapDala) transport via ABC system (periplasm) (4PEPTabcpp)
   L-alanine-D-glutamate-meso-2,6-diaminoheptanedioate-D-alanine [periplasm] + ATP [cytosol] + H2O [cytosol] => L-alanine-D-glutamate-meso-2,6-diaminoheptanedioate-D-alanine [cytosol] + ADP [cytosol] + H+ [cytosol] + Phosphate [cytosol]
   Genes: NOCFIE_03333 or NOCFIE_03334 or NOCFIE_03335 or NOCFIE_03336 or (NOCFIE_03334 and NOCFIE_03335 and NOCFIE_03336) or (NOCFIE_02361 and NOCFIE_02362 and NOCFIE_02363 and NOCFIE_02364) or (NOCFIE_02360 and NOCFIE_02361 and NOCFIE_02362 and NOCFIE_02363 and NOCFIE_02364)
   MetaNetX MNXR95050

14. Tetrapeptide L,D-carboxypeptidase (4PCP)
   L-alanine-D-glutamate-meso-2,6-diaminoheptanedioate-D-alanine + H2O => L-alanine-D-glutamate-meso-2,6-diaminoheptanedioate + D-Alanine  (cytosol)
   MetaNetX MNXR95049

15. Murein D,D-endopeptidase (murein5px4p) (periplasm) (MDDEP3pp)
   H2O + Two disacharide linked murein units, pentapeptide crosslinked tetrapeptide (A2pm->D-ala) (middle of chain) => Two linked disacharide pentapeptide and tetrapeptide murein units (uncrosslinked, middle of chain)  (periplasm)
   Genes: NOCFIE_02246 or NOCFIE_04569
   MetaNetX MNXR101436

16. Murein D,D-endopeptidase (murein4px4px4p) (periplasm) (MDDEP4pp)
   H2O + Three disacharide linked murein units (tetrapeptide crosslinked tetrapeptide (A2pm->D-ala) & tetrapeptide corsslinked tetrapeptide (A2pm->D-ala)) (middle of chain) => Three disacharide linked murein units (tetrapeptide crosslinked tetrapeptide (A2pm->D-ala), one uncrosslinked tetrapaptide) (middle of chain)  (periplasm)
   Genes: NOCFIE_02246 or NOCFIE_04569
   MetaNetX MNXR143211

17. Murein lytic transglycosylase (murein4px4p4p) (periplasm) (MLTGY4pp)
   Three disacharide linked murein units (tetrapeptide crosslinked tetrapeptide (A2pm->D-ala), one uncrosslinked tetrapaptide) (middle of chain) => N-Acetyl-D-glucosamine(anhydrous)N-Acetylmuramyl-tetrapeptide + Two disacharide linked murein units, tetrapeptide corsslinked tetrapeptide (A2pm->D-ala) (middle of chain)  (periplasm)
   Genes: NOCFIE_00607 or NOCFIE_02254
   MetaNetX MNXR143248

18. Murein D,D-endopeptidase (murein4px4p) (periplasm) (MDDEP1pp)
   H2O + Two disacharide linked murein units, tetrapeptide corsslinked tetrapeptide (A2pm->D-ala) (middle of chain) => Two linked disacharide tetrapeptide murein units (uncrosslinked, middle of chain)  (periplasm)
   Genes: NOCFIE_02246 or NOCFIE_04569
   MetaNetX MNXR143210

19. Murein lytic transglycosylase (murein4p4p) (periplasm) (MLTGY1pp)
   Two linked disacharide tetrapeptide murein units (uncrosslinked, middle of chain) => 2 N-Acetyl-D-glucosamine(anhydrous)N-Acetylmuramyl-tetrapeptide  (periplasm)
   Genes: NOCFIE_00607 or NOCFIE_02254
   MetaNetX MNXR143245

20. Murein L,D-endopeptidase (murein3px3p) (periplasm) (MLDEP1pp)
   H2O + Two disacharide linked murein units, tripeptide crosslinked tripeptide (A2pm->A2pm) (middle of chain) => Two linked disacharide tripeptide murein units (uncrosslinked, middle of chain)  (periplasm)
   Genes: NOCFIE_01803 or NOCFIE_02466 or NOCFIE_03700 or NOCFIE_03701 or NOCFIE_04101 or NOCFIE_04191
   MetaNetX MNXR143242

21. Murein lytic transglycosylase (murein3p3p) (periplasm) (MLTGY3pp)
   Two linked disacharide tripeptide murein units (uncrosslinked, middle of chain) => 2 N-Acetyl-D-glucosamine(anhydrous)N-Acetylmuramyl-tripeptide  (periplasm)
   Genes: NOCFIE_00607 or NOCFIE_02254
   MetaNetX MNXR143247

22. Murein L,D-endopeptidase (murein5px3p) (periplasm) (MLDEP2pp)
   H2O + Two disacharide linked murein units, pentapeptide corsslinked tripeptide (A2pm->A2pm) (middle of chain) => Two linked disacharide pentapeptide and tripeptide murein units (uncrosslinked, middle of chain)  (periplasm)
   Genes: NOCFIE_01803 or NOCFIE_02466 or NOCFIE_03700 or NOCFIE_03701 or NOCFIE_04101 or NOCFIE_04191
   MetaNetX MNXR143243

Genes: NOCFIE_03333, NOCFIE_03334, NOCFIE_03335, NOCFIE_03336, NOCFIE_02360, NOCFIE_02361, NOCFIE_02362, NOCFIE_02363, NOCFIE_02364, NOCFIE_01586, NOCFIE_02889, NOCFIE_04444, NOCFIE_00695, NOCFIE_02958, NOCFIE_02951, NOCFIE_00844, NOCFIE_01239, NOCFIE_02246, NOCFIE_04569, NOCFIE_01803, NOCFIE_02466, NOCFIE_03700, NOCFIE_03701, NOCFIE_04101, NOCFIE_04191, NOCFIE_00607, NOCFIE_02254